L-citrulline degradation in an organism or community that the file does not name
Subsystem of IAI1 (AuReMe/MeneVal), a genome-scale metabolic model of an organism or community that the file does not name. It holds 3 reactions and 7 genes.

1. putative carbamate kinase (RXN-14196)
   carbamate + ATP <=> carbamoyl phosphate + ADP  (cytosol)
   Genes: (ECIAI1_0033) or (ECIAI1_0523) or (ECIAI1_0034) or (ECIAI1_2994) or (ECIAI1_0320)

2. ornithine carbamoyltransferase 1 (ORNCARBAMTRANSFER-RXN)
   L-ornithine + carbamoyl phosphate <=> H+ + L-citrulline + phosphate  (cytosol)
   Genes: (ECIAI1_4485) or (ECIAI1_2990)

3. cyanase (RXN0-5222)
   carbamate + 2 H+ => CO2 + ammonium  (cytosol)

Genes: ECIAI1_4485, ECIAI1_2990, ECIAI1_0033, ECIAI1_0523, ECIAI1_0034, ECIAI1_2994, ECIAI1_0320